Sulfur metabolism in Porphyromonas gingivalis ATCC 33277
Subsystem of 431947.7 (emmamglass/PATHGENN), a genome-scale metabolic model of Porphyromonas gingivalis ATCC 33277. It holds 4 reactions and 2 genes.
The model file names no subsystems; reactions are grouped by the subsystem or pathway that their identifiers have in BiGG, VMH, KEGG or MetaCyc, so a group may be only a fragment of its pathway.
Gene identifiers with a prefix, such as pgn:PGN_1187, appear to be sequence matches in KEGG and can belong to other species.

1. 3'-Phospho-5'-Adenylyl Sulfate 3'-Phosphohydrolase (rxn33222_c), EC 3.1.3.7
   H2O + 3-phosphoadenylylsulfate => Phosphate + APS  (cytosol)
   Genes: pgn:PGN_1187

2. alkanesulfonate, reduced-FMN:oxygen oxidoreductase (rxn07204_c), EC 1.14.14.5
   Alkanesulfonate + O2 + FMNH2 <=> Sulfite + RCHO + H2O + FMN  (cytosol)
   Genes: pam:PANA_1376

3. Methanethiol:oxygen oxidoreductase (rxn01350_c), EC 1.8.3.4
   H2O + O2 + MTTL => Formaldehyde + H2O2 + H+ + H2S  (cytosol)

4. L-Homocysteine Hydrogen-Sulfide-Lyase (Deaminating; 2-Oxobutanoate-Forming) (rxn00949_c), EC 4.4.1.2
   H2O + Homocysteine => NH3 + H+ + 2-Oxobutyrate + H2S  (cytosol)

Genes: pgn:PGN_1187, pam:PANA_1376